# Nitrogen cycle - Azospirillum doebereinerae
KEGG pathway adj01310
Organism: Azospirillum doebereinerae (Prokaryotes > Bacteria > Alphaproteobacteria > Azospirillum)
Projected from a reference pathway through KEGG orthologs, so not all of it need apply to this organism.
Class: Pathway map

Denitrification, nitrate => nitrogen (module M00529, complete in this genome):
(1) Nitrate => Nitrite. Nitrite + Acceptor + H2O <=> Nitrate + Reduced acceptor (R00798, EC 1.7.99.-). Catalysed by assimilatory nitrate reductase catalytic subunit: ACIU1J_22920; nitrate reductase (cytochrome): napA (ACIU1J_22155); nitrate reductase (cytochrome), electron transfer subunit: ACIU1J_08285, ACIU1J_22150.
Alternative to step 1: Nitrate => Nitrite. 2 Ferrocytochrome + Nitrate <=> 2 Ferricytochrome + Nitrite + H2O (R03071, EC 1.9.6.1). Catalysed by nitrate reductase (cytochrome): napA.
(2) Nitrite => Nitric oxide. Nitric oxide + H2O + Ferricytochrome c <=> Nitrite + Ferrocytochrome c + H+ (R00783, EC 1.7.2.1). Catalysed by nitrite reductase (NO-forming): nirK (ACIU1J_19390). Alternatively: Nitric oxide + H2O + Oxidized azurin <=> Nitrite + Reduced azurin + H+ (R00785, EC 1.7.2.1). Catalysed by nitrite reductase (NO-forming): nirK.
(3) Nitric oxide => Nitrous oxide. 2 Nitric oxide + 2 Ferrocytochrome c + 2 H+ <=> Nitrous oxide + 2 Ferricytochrome c + H2O (R00294, EC 1.7.2.5). Catalysed by nitric oxide reductase subunit C: ACIU1J_23905; nitric oxide reductase subunit B: ACIU1J_23900.
(4) Nitrous oxide => Nitrogen. Nitrogen + 2 Ferricytochrome c + H2O <=> Nitrous oxide + 2 Ferrocytochrome c + 2 H+ (R02804, EC 1.7.2.4). Catalysed by nitrous-oxide reductase: nosZ (ACIU1J_17375).

Assimilatory nitrate reduction, nitrate => ammonia (module M00531, complete in this genome):
(1) Nitrate => Nitrite. Reaction R00798 (ACIU1J_22920, napA, ACIU1J_08285, ACIU1J_22150), as in step 1 of module M00529.
(2) Nitrite => Ammonia. Ammonia + 2 H2O + 6 Oxidized ferredoxin <=> Nitrite + 6 Reduced ferredoxin + 6 H+ (R00790, EC 1.7.7.1). Catalysed by ferredoxin-nitrite reductase: ACIU1J_20610. Alternatively: Ammonia + 3 NAD+ + 2 H2O <=> Nitrite + 3 NADH + 3 H+ (R00787, EC 1.7.1.4). Catalysed by nitrite reductase [NAD(P)H] small subunit: nirD (ACIU1J_22915). Alternatively: Ammonia + 3 NADP+ + 2 H2O <=> Nitrite + 3 NADPH + 3 H+ (R00789, EC 1.7.1.4). Catalysed by nitrite reductase [NAD(P)H] small subunit: nirD.

Further reactions:
Nitrogen => Ammonia. 16 ATP + Nitrogen + 8 Reduced ferredoxin + 8 H+ + 16 H2O <=> 16 Orthophosphate + 16 ADP + 8 Oxidized ferredoxin + 2 Ammonia + Hydrogen (R05185, EC 1.18.6.1). Catalysed by nitrogenase molybdenum-iron protein alpha chain: nifD (ACIU1J_13725); nitrogenase iron protein NifH: nifH (ACIU1J_13730); nitrogenase molybdenum-iron protein beta chain: nifK (ACIU1J_13720).

Modules complete in this genome:
Denitrification, nitrate => nitrogen (M00529)
Assimilatory nitrate reduction, nitrate => ammonia (M00531)
Nitrogen fixation, nitrogen => ammonia (M00175)
